# De Novo Triacylglycerol Biosynthesis TG(14:1(9Z)/20:1(11Z)/18:4(6Z,9Z,12Z,15Z)) (SMP0154241)

Organism: Bos taurus
Category: Metabolite Pathway / Metabolic
Propagated by homology from SMP0020874

## Reactions among these elements
1. Dihydroxyacetone phosphate + NADH => Glycerol 3-phosphate + NAD; enzyme: Glycerol-3-phosphate dehydrogenase [NAD(+)], cytoplasmic (GPD1)
2. Myristoleoyl-CoA + Glycerol 3-phosphate => Coenzyme A + LysoPA(14:1(9Z)/0:0); enzyme: Glycerol-3-phosphate acyltransferase (GNPAT)
3. LysoPA(14:1(9Z)/0:0) + Gondoyl-CoA => Coenzyme A + PA(14:1(9Z)/20:1(11Z)); enzyme: 1-Acyl-sn-glycerol-3-phosphate acyltransferase (AGPAT1)
4. PA(14:1(9Z)/20:1(11Z)) + Water => DG(14:1(9Z)/20:1(11Z)/0:0) + Phosphate; enzyme: Phosphatidate phosphatase
5. DG(14:1(9Z)/20:1(11Z)/0:0) + Stearidonoyl-CoA => TG(14:1(9Z)/20:1(11Z)/18:4(6Z,9Z,12Z,15Z)) + Coenzyme A; enzyme: Diacylglycerol O-acyltransferase

## Proteins
Glycerol-3-phosphate dehydrogenase [NAD(+)], cytoplasmic (GPD1, Q5EA88)

## Metabolites
Coenzyme A; DG(14:1(9Z)/20:1(11Z)/0:0); Dihydroxyacetone phosphate; Glycerol 3-phosphate; Gondoyl-CoA; Hydrogen Ion; LysoPA(14:1(9Z)/0:0); Myristoleoyl-CoA; NAD; NADH; PA(14:1(9Z)/20:1(11Z)); Phosphate; Stearidonoyl-CoA; TG(14:1(9Z)/20:1(11Z)/18:4(6Z,9Z,12Z,15Z)); Water

## Summary
A triglyceride (TG, triacylglycerol, TAG, or triacylglyceride) is an ester derived from glycerol and three fatty acids. Triglycerides are the main constituents of body fat in humans and other animals, as well as vegetable fat. They are also present in the blood to enable the bidirectional transference of adipose fat and blood glucose from the liver, and are a major component of human skin oils. (Wikipedia) De novo biosynthesis of triglycerides is also known as the phosphatidic acid pathway, and it is mainly associated with the liver and adipose tissue. All membrane-localized enzymes are coloured dark green in the image. First, dihydroxyacetone phosphate (or glycerone phosphate) from glycolysis is used by the cytosolic enzyme glycerol-3-phosphate dehydrogenase [NAD(+)] to synthesize sn-glycerol 3-phosphate. Second, the mitochondrial outer membrane enzyme glycerol-3-phosphate acyltransferase esterifies an acyl-group to the sn-1 position of sn-glycerol 3-phosphate to form 1-acyl-sn-glycerol 3-phosphate (lysophosphatidic acid or LPA). The next three steps are localized to the endoplasmic reticulum membrane. The enzyme 1-acyl-sn-glycerol-3-phosphate acyltransferase converts LPA into phosphatidic acid (1,2-diacyl-sn-glycerol 3-phosphate) by esterifying an acyl-group to the sn-2 position of the glycerol backbone. Next, magnesium-dependent phosphatidate phosphatase catalyzes the conversion of phosphatidic acid into diacylglycerol. Last, the enzyme diacylglycerol O-acyltransferase synthesizes triacylglycerol from diacylglycerol and a fatty acyl-CoA.

## References
PMID 16305752, PMID 16276094, PMID 11860120, PMID 19393038, PMID 11827942, PMID 12077321